Alanine and Aspartate Metabolism in Escherichia coli str. K-12 substr. MG1655
Subsystem of m9-EX_glyc_e:5.0-deletion_Ar1Context_Model (extrevaro/e-merlin), a genome-scale metabolic model of Escherichia coli str. K-12 substr. MG1655. It holds 9 reactions and 12 genes.
The model file names no subsystems; reactions are grouped by the subsystem or pathway that their identifiers have in BiGG, VMH, KEGG or MetaCyc, so a group may be only a fragment of its pathway.

1. Alanine racemase, EC 5.1.1.1
   L-Alanine <=> D-Alanine  (cytosol)
   Genes: dadX or alr

2. D-Amino acid dehydrogenase, EC 1.4.99.1
   D-Alanine + FAD + H2O => FADH2 + Ammonium + Pyruvate  (cytosol)
   Genes: dadA

3. L-alanine transaminase, EC 2.6.1.2
   2-Oxoglutarate + L-Alanine <=> L-Glutamate + Pyruvate  (cytosol)
   Genes: alaA or alaC

4. Aspartate transaminase, EC 2.6.1.1
   2-Oxoglutarate + L-Aspartate <=> L-Glutamate + Oxaloacetate  (cytosol)
   Genes: aspC

5. L-asparaginase, EC 3.5.1.1, 3.5.1.38, 3.5.5.4
   L-Asparagine + H2O => L-Aspartate + Ammonium  (periplasm)
   Genes: ansB

6. L-asparaginase, EC 3.5.1.1, 3.5.1.38, 3.5.5.4
   L-Asparagine + H2O => L-Aspartate + Ammonium  (cytosol)
   Genes: iaaA or ansA

7. Asparagine synthase (glutamine-hydrolysing), EC 6.3.5.4
   L-Aspartate + ATP C10H12N5O13P3 + L-Glutamine + H2O => AMP C10H12N5O7P + L-Asparagine + L-Glutamate + H+ + Diphosphate  (cytosol)
   Genes: asnB

8. Asparagine synthetase, EC 6.3.1.1, 6.3.5.4
   L-Aspartate + ATP C10H12N5O13P3 + Ammonium => AMP C10H12N5O7P + L-Asparagine + H+ + Diphosphate  (cytosol)
   Genes: asnA

9. L-aspartase, EC 4.3.1.1
   L-Aspartate => Fumarate + Ammonium  (cytosol)
   Genes: aspA

Genes: dadX, alr, alaA, alaC, iaaA, ansA, ansB, asnB, asnA, aspA, aspC, dadA